2775506928_genes (wtscott31/megasphaera-mjr8396c-gem): L-homocysteine biosynthesis
Organism: Megasphaera sp. MJR8396C
3 reactions and 4 genes.

reaction | equation | compartment | EC | gene rule | PMID
rxn00453_c0: O-acetyl-L-homoserine:methanethiol 3-amino-3-carboxypropyltransferase | MTTL + O-Acetyl-L-homoserine → H+ + L-Methionine + Acetate | cytosol | 2.5.1.49 | 2776382424 or 2776383406 | -
rxn00952_c0: O-acetyl-L-homoserine:hydrogen sulfide S-(3-amino-3-carboxypropyl)transferase | O-Acetyl-L-homoserine + H2S → Homocysteine + Acetate | cytosol | 2.5.1.49 | 2776382424 or 2776383406 | -
rxn05733_c0: O3-acetyl-L-serine:thiosulfate 2-amino-2-carboxyethyltransferase (reducing, L-cysteine-forming) | O-Acetyl-L-serine + H2S2O3 + trdrd → H+ + Acetate + L-Cysteine + Sulfite + trdox | cytosol | 2.5.1.49 | 2776382424 or 2776382536 or 2776383001 or 2776383406 | -